One subsystem of SRR9205555.asm1 (Gibbons-Lab/2021_microbiome_course_data), a genome-scale metabolic model of an organism or community that the file does not name: 128 reactions and 107 genes.
The model file names no subsystems; reactions are grouped by the subsystem or pathway that their identifiers have in BiGG, VMH, KEGG or MetaCyc, so a group may be only a fragment of its pathway.

1. 4-amino-4-deoxychorismate synthase, EC 2.6.1.85
   Chorismate + L-Glutamine -> 4-amino-4-deoxychorismate + L-Glutamate  (cytosol)
   Genes: k141_284_137 or k141_284_138 or k141_536_176 or (k141_284_137 and k141_284_138) or (k141_284_138 and k141_536_176)

2. 4-aminobenzoate synthase, EC 4.1.3.38
   4-amino-4-deoxychorismate -> 4-Aminobenzoate + H+ + Pyruvate  (cytosol)
   Genes: k141_284_138 or k141_28_91 or k141_536_175 or k141_536_176

3. Dihydropteroate synthase, EC 2.5.1.15
   4-Aminobenzoate + 6-hydroxymethyl-dihydropterin pyrophosphate -> Dihydropteroate + Diphosphate  (cytosol)
   Genes: k141_413_294

4. Dihydrofolate synthase, EC 6.3.2.12, 6.3.2.17
   ATP + Dihydropteroate + L-Glutamate -> ADP + 7,8-Dihydrofolate + H+ + Phosphate  (cytosol)
   Genes: k141_275_35

5. Dihydrofolate reductase, EC 1.5.1.3
   7,8-Dihydrofolate + H+ + NADPH <-> NADP+ + 5,6,7,8-Tetrahydrofolate  (cytosol)
   Genes: k141_413_434 or k141_93_105 or k141_93_106

6. 1-deoxy-D-xylulose 5-phosphate synthase, EC 2.2.1.7
   Glyceraldehyde 3-phosphate + H+ + Pyruvate -> CO2 + 1-deoxy-D-xylulose 5-phosphate  (cytosol)
   Genes: k141_288_50 or k141_77_175

7. 1-deoxy-D-xylulose reductoisomerase, EC 1.1.1.267
   1-deoxy-D-xylulose 5-phosphate + H+ + NADPH -> 2-C-methyl-D-erythritol 4-phosphate + NADP+  (cytosol)
   Genes: k141_93_19

8. 2-C-methyl-D-erythritol 4-phosphate cytidylyltransferase, EC 2.7.7.60
   2-C-methyl-D-erythritol 4-phosphate + CTP + H+ -> 4-(cytidine 5'-diphospho)-2-C-methyl-D-erythritol + Diphosphate  (cytosol)
   Genes: k141_329_30 or k141_77_7

9. 4-(cytidine 5'-diphospho)-2-C-methyl-D-erythritol kinase, EC 2.7.1.148
   4-(cytidine 5'-diphospho)-2-C-methyl-D-erythritol + ATP -> 2-phospho-4-(cytidine 5'-diphospho)-2-C-methyl-D-erythritol + ADP + H+  (cytosol)
   Genes: k141_593_49

10. 2-C-methyl-D-erythritol 2,4-cyclodiphosphate synthase, EC 4.6.1.12
   2-phospho-4-(cytidine 5'-diphospho)-2-C-methyl-D-erythritol -> 2-C-methyl-D-erythritol 2,4-cyclodiphosphate + CMP  (cytosol)
   Genes: k141_329_30

11. 2C-methyl-D-erythritol 2,4 cyclodiphosphate dehydratase
   2-C-methyl-D-erythritol 2,4-cyclodiphosphate + NADH -> 1-hydroxy-2-methyl-2-(E)-butenyl 4-diphosphate + H2O + NAD+  (cytosol)
   Genes: k141_494_78

12. 1-hydroxy-2-methyl-2-(E)-butenyl 4-diphosphate reductase (dmpp), EC 1.17.1.2
   1-hydroxy-2-methyl-2-(E)-butenyl 4-diphosphate + H+ + NADH -> Dimethylallyl diphosphate + H2O + NAD+  (cytosol)
   Genes: k141_150_32

13. Dimethylallyltranstransferase, EC 2.5.1.1
   Dimethylallyl diphosphate + Isopentenyl diphosphate -> Geranyl diphosphate + Diphosphate  (cytosol)
   Genes: k141_70_178 or k141_93_124

14. Geranyltranstransferase, EC 2.5.1.10
   Geranyl diphosphate + Isopentenyl diphosphate -> Farnesyl diphosphate + Diphosphate  (cytosol)
   Genes: k141_413_372 or k141_70_178 or k141_93_124

15. Octaprenyl pyrophosphate synthase, EC 2.5.1.90
   Farnesyl diphosphate + 5 Isopentenyl diphosphate -> All-trans-Octaprenyl diphosphate + 5 Diphosphate  (cytosol)
   Genes: k141_70_178

16. 1,4-dihydroxy-2-naphthoate octaprenyltransferase, EC 2.5.1.74
   1,4-Dihydroxy-2-naphthoate + H+ + All-trans-Octaprenyl diphosphate -> 2-Demethylmenaquinol 8 + CO2 + Diphosphate  (cytosol)
   Genes: k141_93_9

17. S-adenosylmethione:2-demthylmenaquinole methyltransferase (menaquinone 8), EC 2.1.1.163
   2-Demethylmenaquinol 8 + S-Adenosyl-L-methionine -> S-Adenosyl-L-homocysteine + H+ + Menaquinol 8  (cytosol)
   Genes: k141_202_69

18. Undecaprenyl diphosphate synthase, EC 2.5.1.31
   Farnesyl diphosphate + 8 Isopentenyl diphosphate + H+ -> 8 Diphosphate + Undecaprenyl diphosphate  (cytosol)
   Genes: k141_413_372 or (k141_413_372 and k141_70_178)

19. 1-hydroxy-2-methyl-2-(E)-butenyl 4-diphosphate reductase (ipdp), EC 1.17.1.2
   1-hydroxy-2-methyl-2-(E)-butenyl 4-diphosphate + H+ + NADH -> H2O + Isopentenyl diphosphate + NAD+  (cytosol)
   Genes: k141_150_32

20. Pyridoxine 5'-phosphate synthase
   1-deoxy-D-xylulose 5-phosphate + NAD+ + O-Phospho-4-hydroxy-L-threonine -> CO2 + 2 H2O + H+ + NADH + Pyridoxine 5'-phosphate + Phosphate  (cytosol)
   Genes: k141_77_2 or (k141_150_69 and k141_77_2)

21. Pyridoxine 5'-phosphate oxidase, EC 1.4.3.5
   O2 + Pyridoxine 5'-phosphate -> Hydrogen peroxide + Pyridoxal 5'-phosphate  (cytosol)
   Genes: k141_609_2

22. D-alanine transaminase
   D-Alanine + Pyridoxal 5'-phosphate -> Pyridoxamine 5'-phosphate + Pyruvate  (cytosol)
   Genes: k141_502_26

23. Pyridoxamine 5'-phosphate oxidase, EC 1.4.3.5
   H2O + O2 + Pyridoxamine 5'-phosphate -> Hydrogen peroxide + Ammonium + Pyridoxal 5'-phosphate  (cytosol)
   Genes: k141_609_2

24. Alanine transaminase
   L-Alanine + Pyridoxal 5'-phosphate -> Pyridoxamine 5'-phosphate + Pyruvate  (cytosol)
   Genes: k141_502_26

25. Pyridoxal 5-phosphate phosphatase, EC 3.1.3.74
   H2O + Pyridoxal 5'-phosphate -> Phosphate + Pyridoxal  (cytosol)
   Genes: k141_220_36

26. Pyridoxine 5-phosphate phosphatase, EC 3.1.3.74
   H2O + Pyridoxine 5'-phosphate -> Phosphate + Pyridoxine  (cytosol)
   Genes: k141_220_36

27. Pyridoxine kinase, EC 2.7.1.35
   ATP + Pyridoxine -> ADP + H+ + Pyridoxine 5'-phosphate  (cytosol)
   Genes: k141_160_83

28. Thiazole phosphate synthesis
   ATP + L-Cysteine + 1-deoxy-D-xylulose 5-phosphate + L-Tyrosine -> 4-Hydroxy-benzyl alcohol + 4-Methyl-5-(2-phosphoethyl)-thiazole + L-Alanine + AMP + CO2 + H2O + H+ + Diphosphate  (cytosol)
   Genes: k141_401_21 or k141_413_71 or k141_593_21 or k141_593_24 or (k141_413_71 and k141_593_24) or (k141_593_21 and k141_593_23 and k141_593_24) or (k141_593_19 and k141_593_21 and k141_593_23 and k141_593_24)

29. Thiamine-phosphate diphosphorylase, EC 2.5.1.3
   2-Methyl-4-amino-5-hydroxymethylpyrimidine diphosphate + 4-Methyl-5-(2-phosphoethyl)-thiazole + H+ -> Diphosphate + Thiamin monophosphate  (cytosol)
   Genes: k141_536_149 or k141_593_20

30. Thiamine-phosphate kinase, EC 2.7.4.16
   ATP + Thiamin monophosphate -> ADP + Thiamine diphosphate  (cytosol)
   Genes: k141_425_73

31. 2-oxoglutarate decarboxylase, EC 4.1.1.71
   2-Oxoglutarate + H+ + Thiamine diphosphate -> CO2 + Succinate semialdehyde-thiamin diphosphate anion  (cytosol)
   Genes: k141_220_38

32. 2-succinyl-6-hydroxy-2,4-cyclohexadiene 1-carboxylate synthase
   Isochorismate + Succinate semialdehyde-thiamin diphosphate anion -> 2-Succinyl-6-hydroxy-2,4-cyclohexadiene-1-carboxylate + Pyruvate + Thiamine diphosphate  (cytosol)
   Genes: k141_220_38

33. O-succinylbenzoate-CoA synthase, EC 4.2.1.113
   2-Succinyl-6-hydroxy-2,4-cyclohexadiene-1-carboxylate -> H2O + O-Succinylbenzoate  (cytosol)

34. O-succinylbenzoate-CoA ligase, EC 6.2.1.26
   ATP + CoA + O-Succinylbenzoate -> AMP + Diphosphate + O-Succinylbenzoyl-CoA  (cytosol)
   Genes: k141_480_116

35. 1,4-dihydroxy-2-napthoyl-CoA synthase
   H+ + O-Succinylbenzoyl-CoA -> 1,4-dihydroxy-2-napthoyl-CoA + H2O  (cytosol)
   Genes: k141_220_39

36. 1,4-dihydroxy-2-napthoyl-CoA thioesterase
   1,4-dihydroxy-2-napthoyl-CoA + H2O -> CoA + 1,4-Dihydroxy-2-naphthoate + H+  (cytosol)
   Genes: k141_220_36

37. Naphthoate synthase, EC 4.1.3.36
   O-Succinylbenzoyl-CoA -> CoA + 1,4-Dihydroxy-2-naphthoate  (cytosol)
   Genes: k141_220_39

38. Thiamin pyrophosphatase, EC 3.6.1.-, 3.6.1.15
   H2O + Thiamine diphosphate -> H+ + Phosphate + Thiamin monophosphate  (cytosol)
   Genes: k141_70_39

39. 8-amino-7-oxononanoate synthase, EC 2.3.1.47
   L-Alanine + H+ + Pimeloyl-CoA <-> 8-Amino-7-oxononanoate + CO2 + CoA  (cytosol)
   Genes: k141_288_15 or k141_288_98 or k141_536_30

40. Adenosylmethionine-8-amino-7-oxononanoate transaminase, EC 2.6.1.62
   8-Amino-7-oxononanoate + S-Adenosyl-L-methionine <-> S-Adenosyl-4-methylthio-2-oxobutanoate + 7,8-Diaminononanoate  (cytosol)
   Genes: k141_288_97

41. Dethiobiotin synthase, EC 6.3.3.3
   ATP + CO2 + 7,8-Diaminononanoate -> ADP + Dethiobiotin + 3 H+ + Phosphate  (cytosol)
   Genes: k141_288_101

42. Biotin synthase (ala-L producing)
   L-Cysteine + Dethiobiotin <-> L-Alanine + Biotin + 2 H+  (cytosol)
   Genes: k141_288_97

43. Biotin synthase, EC 2.8.1.6
   Dethiobiotin + 2 Sulfur <-> Biotin + Hydrogen sulfide  (cytosol)
   Genes: k141_288_97 or k141_401_22

44. Biotin synthase, EC 2.8.1.6
   S-Adenosyl-L-methionine + Dethiobiotin + Sulfur -> Biotin + 5'-Deoxyadenosine + H+ + L-Methionine  (cytosol)
   Genes: k141_288_97

45. 5'-deoxyadenosine nuclosidase
   5'-Deoxyadenosine + H2O -> 5'-deoxyribose + Adenine  (cytosol)

46. DTBTST
   2 S-Adenosyl-L-methionine + Dethiobiotin + Sulfur -> Biotin + 2 5'-Deoxyadenosine + 2 L-Methionine  (cytosol)
   Genes: k141_288_97

47. Glutamyl-tRNA synthetase, EC 6.1.1.17, 6.1.1.24
   ATP + L-Glutamate + TRNA (Glu) -> AMP + L-Glutamyl-tRNA(Glu) + Diphosphate  (cytosol)
   Genes: k141_275_45 or k141_68_10

48. Glutamyl-tRNA reductase, EC 1.2.1.70
   L-Glutamyl-tRNA(Glu) + H+ + NADPH -> L-Glutamate 1-semialdehyde + NADP+ + TRNA (Glu)  (cytosol)

49. Glutamate-1-semialdehyde aminotransferase, EC 5.4.3.8
   L-Glutamate 1-semialdehyde <-> 5-Amino-4-oxopentanoate  (cytosol)

50. Porphobilinogen synthase, EC 4.2.1.24
   2 5-Amino-4-oxopentanoate -> 2 H2O + H+ + Porphobilinogen  (cytosol)

51. O-Phospho-4-hydroxy-L-threonine:2-oxoglutarate aminotransferase, EC 2.6.1.52
   L-Glutamate + 2-Oxo-3-hydroxy-4-phosphobutanoate <-> 2-Oxoglutarate + O-Phospho-4-hydroxy-L-threonine  (cytosol)
   Genes: k141_541_281

52. 2-succinyl-5-enolpyruvyl-6-hydroxy-3-cyclohexene-1-carboxylate synthase, EC 2.2.1.9
   2-Oxoglutarate + H+ + Isochorismate -> 2-succinyl-5-enolpyruvyl-6-hydroxy-3-cyclohexene-1-carboxylate + CO2  (cytosol)
   Genes: k141_220_38

53. 2-succinyl-6-hydroxy-2,4-cyclohexadiene 1-carboxylate synthase, EC 4.2.99.20
   2-succinyl-5-enolpyruvyl-6-hydroxy-3-cyclohexene-1-carboxylate -> 2-Succinyl-6-hydroxy-2,4-cyclohexadiene-1-carboxylate + Pyruvate  (cytosol)
   Genes: k141_220_38

54. 4-Hydroxy-L-threonine synthase, EC 4.2.3.1
   H2O + O-Phospho-4-hydroxy-L-threonine -> 4-Hydroxy-L-threonine + Phosphate  (cytosol)
   Genes: k141_317_8

55. 4-Hydroxy-L-threonine kinase, EC 2.7.1
   4-Hydroxy-L-threonine + ATP -> ADP + H+ + O-Phospho-4-hydroxy-L-threonine  (cytosol)

56. Adenosyl cobinamide kinase, EC 2.7.1.156
   Adenosyl cobinamide + ATP -> Adenosyl cobinamide phosphate + ADP + H+  (cytosol)
   Genes: k141_93_171

57. 4-amino-2-methyl-5-phosphomethylpyrimidine synthetase
   5-amino-1-(5-phospho-D-ribosyl)imidazole + H2O + NAD+ -> 4-Amino-2-methyl-5-phosphomethylpyrimidine + 2 Formate + 3 H+ + NADH  (cytosol)
   Genes: k141_593_22

58. Phosphomethylpyrimidine kinase, EC 2.7.4.7
   4-Amino-2-methyl-5-phosphomethylpyrimidine + ATP -> 2-Methyl-4-amino-5-hydroxymethylpyrimidine diphosphate + ADP  (cytosol)
   Genes: k141_160_83 or k141_536_149

59. Aspartate 1-decarboxylase, EC 4.1.1.11, 4.1.1.15
   L-Aspartate + H+ -> Beta-Alanine + CO2  (cytosol)
   Genes: k141_202_16 or k141_343_2

60. Pantothenate synthase, EC 6.3.2.1
   Beta-Alanine + ATP + (R)-Pantoate -> AMP + H+ + (R)-Pantothenate + Diphosphate  (cytosol)
   Genes: k141_202_17

61. Pantothenate kinase, EC 2.7.1.33
   ATP + (R)-Pantothenate -> D-4'-Phosphopantothenate + ADP + H+  (cytosol)

62. Phosphopantothenate-cysteine ligase, EC 6.3.2.5
   D-4'-Phosphopantothenate + CTP + L-Cysteine -> N-((R)-4-Phosphopantothenoyl)-L-cysteine + CMP + H+ + Diphosphate  (cytosol)
   Genes: k141_288_6

63. Phosphopantothenoylcysteine decarboxylase, EC 4.1.1.36
   N-((R)-4-Phosphopantothenoyl)-L-cysteine + H+ -> CO2 + Pantetheine 4'-phosphate  (cytosol)
   Genes: k141_288_6

64. Pantetheine-phosphate adenylyltransferase, EC 2.7.7.3
   ATP + H+ + Pantetheine 4'-phosphate -> Dephospho-CoA + Diphosphate  (cytosol)
   Genes: k141_494_238

65. Dephospho-CoA kinase, EC 2.7.1.24
   ATP + Dephospho-CoA -> ADP + CoA + H+  (cytosol)
   Genes: k141_327_88

66. L-aspartate oxidase
   L-Aspartate + Ubiquinone-8 -> H+ + Iminoaspartate + Ubiquinol-8  (cytosol)
   Genes: k141_70_89

67. Quinolinate synthase, EC 2.5.1.72
   Dihydroxyacetone phosphate + Iminoaspartate -> 2 H2O + Phosphate + Quinolinate  (cytosol)
   Genes: k141_70_51

68. Nicotinate-nucleotide diphosphorylase (carboxylating), EC 2.4.2.19
   2 H+ + 5-Phospho-alpha-D-ribose 1-diphosphate + Quinolinate -> CO2 + Nicotinate D-ribonucleotide + Diphosphate  (cytosol)
   Genes: k141_78_14

69. L-aspartate oxidase
   L-Aspartate + Menaquinone 8 -> H+ + Iminoaspartate + Menaquinol 8  (cytosol)
   Genes: k141_70_89

70. L-aspartate oxidase, EC 1.5.99
   L-Aspartate + Fumarate -> H+ + Iminoaspartate + Succinate  (cytosol)
   Genes: k141_70_89

71. L-aspartate oxidase, EC 1.4.3.16
   L-Aspartate + O2 -> Hydrogen peroxide + H+ + Iminoaspartate  (cytosol)
   Genes: k141_70_89

72. 6-carboxyhexanoate-CoA ligase, EC 6.2.1.14
   ATP + CoA + Pimelate -> AMP + Pimeloyl-CoA + Diphosphate  (cytosol)

73. 3,4-Dihydroxy-2-butanone-4-phosphate synthase, EC 4.1.99.12
   D-Ribulose 5-phosphate -> 3,4-dihydroxy-2-butanone 4-phosphate + Formate  (cytosol)
   Genes: k141_397_7

74. Riboflavin synthase, EC 2.5.1.78, 2.5.1.9
   4-(1-D-Ribitylamino)-5-aminouracil + 3,4-dihydroxy-2-butanone 4-phosphate -> 6,7-Dimethyl-8-(1-D-ribityl)lumazine + 2 H2O + Phosphate  (cytosol)
   Genes: k141_202_38 or k141_275_51 or (k141_202_38 and k141_275_51)

75. Riboflavin synthase, EC 2.5.1.9
   2 6,7-Dimethyl-8-(1-D-ribityl)lumazine -> 4-(1-D-Ribitylamino)-5-aminouracil + Riboflavin C17H20N4O6  (cytosol)
   Genes: k141_202_38 or k141_275_51 or (k141_202_38 and k141_275_51)

76. Riboflavin kinase, EC 2.7.1.26
   ATP + Riboflavin C17H20N4O6 -> ADP + FMN C17H19N4O9P + H+  (cytosol)
   Genes: k141_494_93

77. FMN adenylyltransferase, EC 2.7.7.2
   ATP + FMN C17H19N4O9P + H+ -> FAD + Diphosphate  (cytosol)
   Genes: k141_494_93

78. FMN reductase, EC 1.5.1.-, 1.5.1.38, 1.5.1.39
   FMN C17H19N4O9P + H+ + NADPH -> Reduced FMN + NADP+  (cytosol)
   Genes: k141_284_153 or k141_288_55

79. 2 3 dihydroxybenzoylserine hydrolase
   2,3-dihydroxybenzoylserine + H2O -> 2,3-Dihydroxybenzoate + L-Serine  (cytosol)

80. 2,3-dihydro-2,3-dihydroxybenzoate dehydrogenase, EC 1.3.1.28
   2,3-Dihydro-2,3-dihydroxybenzoate + NAD+ <-> 2,3-Dihydroxybenzoate + H+ + NADH  (cytosol)
   Genes: k141_413_434

81. 1-Deoxy-D-xylulose kinase, EC 2.7.1
   ATP + 1-deoxy-D-xylulose -> ADP + 1-deoxy-D-xylulose 5-phosphate + H+  (cytosol)
   Genes: k141_410_9 or k141_536_147

82. Erythrose 4-phosphate dehydrogenase, EC 1.2.1.72
   D-Erythrose 4-phosphate + H2O + NAD+ <-> 4-Phospho-D-erythronate + 2 H+ + NADH  (cytosol)
   Genes: k141_202_28

83. Erythronate 4-phosphate (4per) dehydrogenase, EC 1.1.1.290
   4-Phospho-D-erythronate + NAD+ <-> H+ + NADH + 2-Oxo-3-hydroxy-4-phosphobutanoate  (cytosol)
   Genes: k141_413_13 or k141_78_3

84. GDP diphosphokinase, EC 2.7.6.5
   ATP + GDP -> AMP + H+ + Guanosine 3',5'-bis(diphosphate)  (cytosol)
   Genes: k141_502_73 or k141_77_103

85. Guanosine-3',5'-bis(diphosphate) 3'-diphosphatase, EC 3.1.7.2
   H2O + Guanosine 3',5'-bis(diphosphate) -> GDP + Diphosphate  (cytosol)
   Genes: k141_150_38 or k141_77_103

86. Glutathione oxidoreductase, EC 1.8.1.7
   Oxidized glutathione + H+ + NADPH <-> 2 Reduced glutathione + NADP+  (cytosol)
   Genes: k141_178_57 or k141_494_52

87. Formaldehyde glutathione ligase (spontaneous), EC 4.4.1.22
   Formaldehyde + Reduced glutathione <-> Hydroxymethylglutathione  (cytosol)
   Genes: none (spontaneous)

88. Formaldehyde dehydrogenase, EC 1.1.1.284
   Hydroxymethylglutathione + NAD+ <-> S-Formylglutathione + H+ + NADH  (cytosol)
   Genes: k141_160_20 or k141_413_237

89. S-Formylglutathione hydralase, EC 3.1.2.12
   S-Formylglutathione + H2O -> Formate + Reduced glutathione + H+  (cytosol)
   Genes: k141_465_81

90. Glutathione hydralase (periplasmic), EC 3.4.19.13
   Reduced glutathione + H2O -> Cys Gly + L-Glutamate  (periplasm)

91. GTP cyclohydrolase I, EC 3.5.4.16
   GTP + H2O -> 2-Amino-4-hydroxy-6-(erythro-1,2,3-trihydroxypropyl)dihydropteridine triphosphate + Formate + H+  (cytosol)
   Genes: k141_77_15

92. Dihydroneopterin triphosphate pyrophosphatase, EC 3.6.1.67
   2-Amino-4-hydroxy-6-(erythro-1,2,3-trihydroxypropyl)dihydropteridine triphosphate + H2O -> Dihydroneopterin monophosphate + H+ + Diphosphate  (cytosol)
   Genes: k141_401_11 or k141_480_38 or k141_541_265

93. Dihydroneopterin monophosphate dephosphorylase, EC 3.6.1.-
   Dihydroneopterin monophosphate + H2O -> Dihydroneopterin + Phosphate  (cytosol)
   Genes: k141_401_11 or k141_541_265

94. Dihydroneopterin aldolase reversible, EC 4.1.2.25
   Dihydroneopterin <-> 6-hydroxymethyl dihydropterin + Glycolaldehyde  (cytosol)
   Genes: k141_618_92

95. 6-hydroxymethyl-dihydropterin pyrophosphokinase, EC 2.7.6.3
   6-hydroxymethyl dihydropterin + ATP -> 6-hydroxymethyl-dihydropterin pyrophosphate + AMP + H+  (cytosol)
   Genes: k141_413_294 or k141_70_116

96. GTP cyclohydrolase II (25drapp), EC 3.5.4.25
   GTP + 3 H2O -> 2,5-Diamino-6-(ribosylamino)-4-(3H)-pyrimidinone 5'-phosphate + Formate + 2 H+ + Diphosphate  (cytosol)
   Genes: k141_397_7

97. Diaminohydroxyphosphoribosylaminopryrimidine deaminase (25drapp), EC 3.5.4.26
   2,5-Diamino-6-(ribosylamino)-4-(3H)-pyrimidinone 5'-phosphate + H2O + H+ -> 5-Amino-6-(5'-phosphoribosylamino)uracil + Ammonium  (cytosol)
   Genes: k141_413_374

98. 5-amino-6-(5-phosphoribosylamino)uracil reductase, EC 1.1.1.193
   5-Amino-6-(5'-phosphoribosylamino)uracil + H+ + NADPH -> 5-Amino-6-(5'-phosphoribitylamino)uracil + NADP+  (cytosol)
   Genes: k141_413_374

99. Pyrimidine phosphatase, EC 3.1.3.-, 3.1.3.104
   5-Amino-6-(5'-phosphoribitylamino)uracil + H2O -> 4-(1-D-Ribitylamino)-5-aminouracil + Phosphate  (cytosol)
   Genes: k141_77_222 or (k141_202_38 and k141_275_51)

100. GTP diphosphokinase, EC 2.7.6.5
   ATP + GTP -> AMP + Guanosine 3'-diphosphate 5'-triphosphate + H+  (cytosol)
   Genes: k141_502_73 or k141_77_103

101. Guanosine 3'-diphosphate 5'-triphosphate 3'-diphosphatase, EC 3.1.7.2
   Guanosine 3'-diphosphate 5'-triphosphate + H2O -> GTP + Diphosphate  (cytosol)
   Genes: k141_150_38 or k141_77_103

102. Hydroxyethylthiazole kinase, EC 2.7.1.50
   4-Methyl-5-(2-hydroxyethyl)-thiazole + ATP -> 4-Methyl-5-(2-phosphoethyl)-thiazole + ADP + H+  (cytosol)
   Genes: k141_401_21 or k141_593_20

103. Hydroxymethylpyrimidine kinase (ATP), EC 2.7.1.49
   4-Amino-5-hydroxymethyl-2-methylpyrimidine + ATP -> 4-Amino-2-methyl-5-phosphomethylpyrimidine + ADP + H+  (cytosol)
   Genes: k141_536_149

104. Isochorismate synthase, EC 5.4.4.2
   Chorismate <-> Isochorismate  (cytosol)
   Genes: k141_220_37 or k141_220_38

105. Isochorismatase, EC 3.3.2.1
   H2O + Isochorismate -> 2,3-Dihydro-2,3-dihydroxybenzoate + Pyruvate  (cytosol)

106. Lipoate-ATP adenylate transferase, EC 2.7.7.63, 6.3.1.20
   ATP + Lipoate + H+ -> Lipoyl-AMP + Diphosphate  (cytosol)
   Genes: k141_69_30

107. Lipoyl-adenylate protein ligase
   Lipoyl-AMP -> AMP + Lipoate (protein bound)  (cytosol)
   Genes: k141_69_30

108. 3-methyl-2-oxobutanoate hydroxymethyltransferase, EC 2.1.2.11
   3-Methyl-2-oxobutanoate + H2O + 5,10-Methylenetetrahydrofolate -> 2-Dehydropantoate + 5,6,7,8-Tetrahydrofolate  (cytosol)
   Genes: k141_502_75

109. 2-dehydropantoate 2-reductase, EC 1.1.1.169
   2-Dehydropantoate + H+ + NADPH -> NADP+ + (R)-Pantoate  (cytosol)
   Genes: k141_93_140

110. NAD diphosphatase, EC 3.6.1.22, 3.6.1.9
   H2O + NAD+ -> AMP + 2 H+ + NMN  (cytosol)
   Genes: k141_536_5 or k141_78_32

111. Nicotinamide-nucleotide adenylyltransferase, EC 2.7.7.1, 2.7.7.18
   ATP + H+ + NMN -> NAD+ + Diphosphate  (cytosol)
   Genes: k141_93_11

112. Nicotinamide-nucleotide amidase, EC 3.5.1.42
   H2O + NMN -> Ammonium + Nicotinate D-ribonucleotide  (cytosol)
   Genes: k141_485_59

113. NAD kinase, EC 2.7.1.23
   ATP + NAD+ -> ADP + H+ + NADP+  (cytosol)
   Genes: k141_77_1

114. NAD nucleosidase, EC 3.2.2.5, 3.2.2.6, 3.5.1.-
   H2O + NAD+ -> ADPribose + H+ + Nicotinamide  (cytosol)

115. Nicotinamidase, EC 3.5.1.19
   H2O + Nicotinamide -> Nicotinate + Ammonium  (cytosol)
   Genes: k141_317_42

116. Nicotinic acid mononucleotide pyrophosphorylase, EC 6.3.4.21
   ATP + H2O + Nicotinate + 5-Phospho-alpha-D-ribose 1-diphosphate -> ADP + Nicotinate D-ribonucleotide + Phosphate + Diphosphate  (cytosol)
   Genes: k141_581_10

117. NAD synthase (nh3), EC 6.3.1.5, 6.3.5.1
   ATP + Deamino-NAD+ + Ammonium -> AMP + H+ + NAD+ + Diphosphate  (cytosol)
   Genes: k141_136_33

118. Pyridoxamine kinase, EC 2.7.1.35
   ATP + Pyridoxamine -> ADP + H+ + Pyridoxamine 5'-phosphate  (cytosol)
   Genes: k141_160_83

119. Tyrosine lyase, EC 4.1.99.19
   S-Adenosyl-L-methionine + NADPH + L-Tyrosine -> P-Cresol + 5'-Deoxyadenosine + Dehydroglycine + H+ + L-Methionine + NADP+  (cytosol)
   Genes: k141_593_21

120. Uroporphyrinogen-III synthase, EC 4.2.1.75
   Hydroxymethylbilane -> H2O + Uroporphyrinogen III  (cytosol)

121. Uroporphyrinogen methyltransferase, EC 2.1.1.107
   2 S-Adenosyl-L-methionine + Uroporphyrinogen III -> 2 S-Adenosyl-L-homocysteine + Dihydrosirohydrochlorin + H+  (cytosol)
   Genes: k141_317_64

122. Sirohydrochlorin dehydrogenase (NAD), EC 1.3.1.76
   Dihydrosirohydrochlorin + NAD+ -> H+ + NADH + Sirohydrochlorin  (cytosol)
   Genes: k141_317_64

123. Sirohydrochlorin ferrochelatase, EC 4.99.1.4
   Fe2+ + Sirohydrochlorin -> 3 H+ + Siroheme  (cytosol)
   Genes: k141_317_64

124. Uroporphyrinogen decarboxylase (uroporphyrinogen III), EC 4.1.1.37
   4 H+ + Uroporphyrinogen III -> 4 CO2 + Coproporphyrinogen III  (cytosol)

125. Coproporphyrinogen oxidase (O2 required), EC 1.3.3.3
   Coproporphyrinogen III + 2 H+ + O2 -> 2 CO2 + 2 H2O + Protoporphyrinogen IX  (cytosol)
   Genes: k141_317_156

126. Protoporphyrinogen oxidase (aerobic), EC 1.3.3.4
   1.5 O2 + Protoporphyrinogen IX -> 3 H2O + Protoporphyrin  (cytosol)
   Genes: k141_413_375

127. Ferrochelatase, EC 4.99.1.1
   Fe2+ + Protoporphyrin -> 2 H+ + Protoheme  (cytosol)
   Genes: k141_541_345

128. Oxygen Independent coproporphyrinogen-III oxidase, EC 1.3.98.3, 1.3.99.22
   2 S-Adenosyl-L-methionine + Coproporphyrinogen III -> 2 CO2 + 2 5'-Deoxyadenosine + 2 L-Methionine + Protoporphyrinogen IX  (cytosol)
   Genes: k141_288_39 or k141_317_156

Subsystem: Cofactor and Prosthetic Group Biosynthesis